A KEGG organism pathway
Organism: Bradyrhizobium zaerense LLZ17
Derived from the reference map by orthology, which does not show that the pathway is active here.
Only part of this genome's gene assignments is listed here.

[Reaction sequence 1 (genes listed for only part of it)]
1) Glycine => 5-Aminolevulinate. Succinyl-CoA + Glycine <=> 5-Aminolevulinate + CoA + CO2 (R00830, EC 2.3.1.37). Catalysed by 5-aminolevulinate synthase: hemA (AB8Z38_26275).
2) 5-Aminolevulinate => Porphobilinogen. Reaction R00036.
3) Porphobilinogen => Hydroxymethylbilane. 4 Porphobilinogen + H2O <=> Hydroxymethylbilane + 4 Ammonia (R00084, EC 2.5.1.61). Catalysed by hydroxymethylbilane synthase: hemC (AB8Z38_15500).
4) Hydroxymethylbilane => Uroporphyrinogen III. Reaction R03165.
5) Uroporphyrinogen III => Coproporphyrinogen III. Uroporphyrinogen III <=> Coproporphyrinogen III + 4 CO2 (R03197, EC 4.1.1.37). Catalysed by uroporphyrinogen decarboxylase: hemE (AB8Z38_15485).
6) Coproporphyrinogen III => Protoporphyrinogen IX. Coproporphyrinogen III + Oxygen <=> Protoporphyrinogen IX + 2 CO2 + 2 H2O (R03220, EC 1.3.3.3). Catalysed by coproporphyrinogen III oxidase: hemF (AB8Z38_15045).
7) Protoporphyrinogen IX => Protoporphyrin. Reaction R03222.
8) Protoporphyrin => Heme. Reaction R00310.

[Further reactions]
- Uroporphyrinogen III => Precorrin 2. 2 S-Adenosyl-L-methionine + Uroporphyrinogen III <=> 2 S-Adenosyl-L-homocysteine + Precorrin 2 (R03194, EC 2.1.1.107). Catalysed by uroporphyrin-III C-methyltransferase / precorrin-2 dehydrogenase / sirohydrochlorin ferrochelatase: cysG (AB8Z38_18860).
- Precorrin 2 => Sirohydrochlorin. Precorrin 2 + NAD+ <=> Sirohydrochlorin + NADH + H+ (R03947, EC 1.3.1.76). Catalysed by uroporphyrin-III C-methyltransferase / precorrin-2 dehydrogenase / sirohydrochlorin ferrochelatase: cysG.
- Cobalt-factor III => Cobalt-precorrin 4. S-Adenosyl-L-methionine + Cobalt-factor III + Reduced acceptor <=> S-Adenosyl-L-homocysteine + Cobalt-precorrin 4 + Acceptor (R11580, EC 2.1.1.272). Catalysed by precorrin-3B C17-methyltransferase / cobalt-factor III methyltransferase: cobJ (AB8Z38_10700).
- Cobalt-precorrin 4 => Cobalt-precorrin 5A. Cobalt-precorrin 4 + S-Adenosyl-L-methionine <=> Cobalt-precorrin 5A + S-Adenosyl-L-homocysteine (R05810, EC 2.1.1.271). Catalysed by precorrin-4/cobalt-precorrin-4 C11-methyltransferase: cobM (AB8Z38_10680).
- Cobalt-dihydro-precorrin 6 => Cobalt-precorrin 7. Cobalt-dihydro-precorrin 6 + S-Adenosyl-L-methionine <=> Cobalt-precorrin 7 + S-Adenosyl-L-homocysteine + CO2 (R07774, EC 2.1.1.196). Catalysed by precorrin-6B C5,15-methyltransferase / cobalt-precorrin-6B C5,C15-methyltransferase: cbiE (AB8Z38_10690).
- Cobalt-precorrin 7 => Cobalt-precorrin 8. Cobalt-precorrin 7 + S-Adenosyl-L-methionine <=> Cobalt-precorrin 8 + S-Adenosyl-L-homocysteine (R07775, EC 2.1.1.289). Catalysed by precorrin-6B C5,15-methyltransferase / cobalt-precorrin-6B C5,C15-methyltransferase: cbiE.
- Precorrin 3B => Precorrin 4. S-Adenosyl-L-methionine + Precorrin 3B <=> S-Adenosyl-L-homocysteine + Precorrin 4 (R05180, EC 2.1.1.131). Catalysed by precorrin-3B C17-methyltransferase / cobalt-factor III methyltransferase: cobJ.
- Precorrin 4 => Precorrin 5. S-Adenosyl-L-methionine + Precorrin 4 <=> S-Adenosyl-L-homocysteine + Precorrin 5 (R05181, EC 2.1.1.133). Catalysed by precorrin-4/cobalt-precorrin-4 C11-methyltransferase: cobM.
- Precorrin 5 => Precorrin 6X. Precorrin 6X + Acetate + S-Adenosyl-L-homocysteine <=> Precorrin 5 + S-Adenosyl-L-methionine + H2O (R05219, EC 2.1.1.152). Catalysed by precorrin-6A synthase: cobF (AB8Z38_10665).
- Precorrin 6Y => Precorrin 8X. 2 S-Adenosyl-L-methionine + Precorrin 6Y <=> 2 S-Adenosyl-L-homocysteine + Precorrin 8X + CO2 (R05149, EC 2.1.1.132). Catalysed by precorrin-6B C5,15-methyltransferase / cobalt-precorrin-6B C5,C15-methyltransferase: cbiE.
- Hydrogenobyrinate a,c diamide => Cob(II)yrinate a,c diamide. Hydrogenobyrinate a,c diamide + Cobalt ion + ATP + H2O <=> Cob(II)yrinate a,c diamide + Orthophosphate + ADP + H+ (R05227, EC 6.6.1.2). Catalysed by cobaltochelatase CobT: cobT (AB8Z38_21435).
- Coproporphyrinogen III => Protoporphyrinogen IX. Coproporphyrinogen III + 2 S-Adenosyl-L-methionine <=> Protoporphyrinogen IX + 2 CO2 + 2 L-Methionine + 2 5'-Deoxyadenosine (R06895, EC 1.3.98.3). Catalysed by oxygen-independent coproporphyrinogen III oxidase: hemN (AB8Z38_31405).
- Malonyl-[acp] methyl ester => 3-Ketoglutaryl-[acp] methyl ester. Malonyl-[acp] methyl ester + Malonyl-[acyl-carrier protein] <=> 3-Ketoglutaryl-[acp] methyl ester + CO2 + Acyl-carrier protein (R10115, EC 2.3.1.41). Catalysed by 3-oxoacyl-[acyl-carrier-protein] synthase I: fabB (AB8Z38_24260).
- Enoylglutaryl-[acp] methyl ester => Glutaryl-[acp] methyl ester. Enoylglutaryl-[acp] methyl ester + NADPH + H+ <=> Glutaryl-[acp] methyl ester + NADP+ (R10118, EC 1.3.1.10). Catalysed by enoyl-[acyl-carrier protein] reductase I: fabI (AB8Z38_14230), fabI (AB8Z38_24265).
- Glutaryl-[acp] methyl ester => 3-Ketopimeloyl-[acp] methyl ester. Glutaryl-[acp] methyl ester + Malonyl-[acyl-carrier protein] <=> 3-Ketopimeloyl-[acp] methyl ester + CO2 + Acyl-carrier protein (R10119, EC 2.3.1.41). Catalysed by 3-oxoacyl-[acyl-carrier-protein] synthase I: fabB.
- Enoylpimeloyl-[acp] methyl ester => Pimeloyl-[acyl-carrier protein] methyl ester. Enoylpimeloyl-[acp] methyl ester + NADPH + H+ <=> Pimeloyl-[acyl-carrier protein] methyl ester + NADP+ (R10122, EC 1.3.1.10). Catalysed by enoyl-[acyl-carrier protein] reductase I: fabI.
- GTP => 2,5-Diamino-6-(5-phospho-D-ribosylamino)pyrimidin-4(3H)-one. GTP + 4 H2O <=> Formate + 2,5-Diamino-6-(5-phospho-D-ribosylamino)pyrimidin-4(3H)-one + 2 Orthophosphate (R00425, EC 3.5.4.25). Catalysed by 3,4-dihydroxy 2-butanone 4-phosphate synthase / GTP cyclohydrolase II: ribB (AB8Z38_14305).
- D-Ribulose 5-phosphate => L-3,4-Dihydroxybutan-2-one 4-phosphate. D-Ribulose 5-phosphate <=> L-3,4-Dihydroxybutan-2-one 4-phosphate + Formate (R07281, EC 4.1.99.12). Catalysed by 3,4-dihydroxy 2-butanone 4-phosphate synthase / GTP cyclohydrolase II: ribB.
- Thiamin monophosphate => Thiamin diphosphate. ATP + Thiamin monophosphate <=> ADP + Thiamin diphosphate (R00617, EC 2.7.4.16). Catalysed by thiamine-monophosphate kinase: thiL (AB8Z38_04460).
- 2-Polyprenyl-6-hydroxyphenol => 2-Polyprenyl-6-methoxyphenol. 2-Polyprenyl-6-hydroxyphenol + S-Adenosyl-L-methionine <=> 2-Polyprenyl-6-methoxyphenol + S-Adenosyl-L-homocysteine (R08769, EC 2.1.1.222). Catalysed by 2-polyprenyl-6-hydroxyphenyl methylase / 3-demethylubiquinone-9 3-methyltransferase: ubiG (AB8Z38_21640).
- 3-Demethylubiquinol => Ubiquinol. S-Adenosyl-L-methionine + 3-Demethylubiquinol <=> S-Adenosyl-L-homocysteine + Ubiquinol (R12657, EC 2.1.1.64). Catalysed by 2-polyprenyl-6-hydroxyphenyl methylase / 3-demethylubiquinone-9 3-methyltransferase: ubiG.
- Adenosyl cobyrinate hexaamide => Adenosyl cobinamide. ATP + Adenosyl cobyrinate hexaamide + (R)-1-Aminopropan-2-ol <=> ADP + Orthophosphate + Adenosyl cobinamide (R07302, EC 6.3.1.10). Catalysed by cobalamin biosynthesis protein CobC: cobD (AB8Z38_10745).
- Adenosyl cobinamide => Adenosyl cobinamide phosphate. Adenosyl cobinamide + ATP <=> Adenosyl cobinamide phosphate + ADP (R05221, EC 2.7.1.156). Catalysed by adenosylcobinamide kinase / adenosylcobinamide-phosphate guanylyltransferase: cobU (AB8Z38_10755).
- Adenosyl cobinamide => Adenosyl cobinamide phosphate. Adenosyl cobinamide + GTP <=> Adenosyl cobinamide phosphate + GDP (R06558, EC 2.7.1.156). Catalysed by adenosylcobinamide kinase / adenosylcobinamide-phosphate guanylyltransferase: cobU.
- Adenosyl cobyrinate hexaamide => Adenosyl cobinamide phosphate. Adenosyl cobyrinate hexaamide + D-1-Aminopropan-2-ol O-phosphate + ATP <=> Adenosyl cobinamide phosphate + ADP + Orthophosphate (R06529, EC 6.3.1.10). Catalysed by cobalamin biosynthesis protein CobC: cobD.
- Adenosyl cobinamide phosphate => Adenosine-GDP-cobinamide. Adenosyl cobinamide phosphate + GTP <=> Adenosine-GDP-cobinamide + Diphosphate (R05222, EC 2.7.7.62). Catalysed by adenosylcobinamide kinase / adenosylcobinamide-phosphate guanylyltransferase: cobU.
- Sirohydrochlorin => Siroheme. Siroheme + 2 H+ <=> Fe2+ + Sirohydrochlorin (R02864, EC 4.99.1.4). Catalysed by uroporphyrin-III C-methyltransferase / precorrin-2 dehydrogenase / sirohydrochlorin ferrochelatase: cysG.
- 7,8-Dihydroneopterin => 6-(Hydroxymethyl)-7,8-dihydropterin. 7,8-Dihydroneopterin <=> Glycolaldehyde + 6-(Hydroxymethyl)-7,8-dihydropterin (R03504, EC 4.1.2.25). Catalysed by 7,8-dihydroneopterin aldolase/epimerase/oxygenase: folB (AB8Z38_11655).
- 6-(Hydroxymethyl)-7,8-dihydropterin => Dihydropteroate. 6-(Hydroxymethyl)-7,8-dihydropterin + 4-Aminobenzoate <=> Dihydropteroate + H2O (R03066, EC 2.5.1.15). Catalysed by dihydropteroate synthase: folP (AB8Z38_11650).
- 6-Hydroxymethyl-7,8-dihydropterin diphosphate => Dihydropteroate. 6-Hydroxymethyl-7,8-dihydropterin diphosphate + 4-Aminobenzoate <=> Diphosphate + Dihydropteroate (R03067, EC 2.5.1.15). Catalysed by dihydropteroate synthase: folP.
- L-Glutamine => Carbamoyl phosphate. 2 ATP + L-Glutamine + HCO3- + H2O <=> 2 ADP + Orthophosphate + L-Glutamate + Carbamoyl phosphate (R00575, EC 6.3.5.5). Catalysed by carbamoyl-phosphate synthase large subunit: carB (AB8Z38_29060); carbamoyl-phosphate synthase small subunit: carA (AB8Z38_29090).
- Orotate + 5-Phospho-alpha-D-ribose 1-diphosphate => Orotidine 5'-phosphate. Orotidine 5'-phosphate + Diphosphate <=> Orotate + 5-Phospho-alpha-D-ribose 1-diphosphate (R01870, EC 2.4.2.10). Catalysed by orotate phosphoribosyltransferase: pyrE (AB8Z38_20505).
- Orotidine 5'-phosphate => UMP. Orotidine 5'-phosphate <=> UMP + CO2 (R00965, EC 4.1.1.23). Catalysed by orotidine-5'-phosphate decarboxylase: pyrF (AB8Z38_23780).
- (R)-Pantoate + beta-Alanine => Pantothenate. ATP + (R)-Pantoate + beta-Alanine <=> AMP + Diphosphate + Pantothenate (R02473, EC 6.3.2.1). Catalysed by pantoate--beta-alanine ligase: panC (AB8Z38_03890).
- Pantothenate => D-4'-Phosphopantothenate. ATP + Pantothenate <=> ADP + D-4'-Phosphopantothenate (R03018, EC 2.7.1.33). Catalysed by type I pantothenate kinase: coaA (AB8Z38_23465).
- GTP => (8S)-3',8-Cyclo-7,8-dihydroguanosine 5'-triphosphate. GTP + S-Adenosyl-L-methionine + Reduced acceptor <=> (8S)-3',8-Cyclo-7,8-dihydroguanosine 5'-triphosphate + 5'-Deoxyadenosine + L-Methionine + Acceptor (R09394, EC 4.1.99.22). Catalysed by GTP 3',8-cyclase: moaA (AB8Z38_10095).
- (8S)-3',8-Cyclo-7,8-dihydroguanosine 5'-triphosphate => Precursor Z. (8S)-3',8-Cyclo-7,8-dihydroguanosine 5'-triphosphate + H2O <=> Precursor Z + Diphosphate (R11372, EC 4.6.1.17). Catalysed by cyclic pyranopterin monophosphate synthase: moaC (AB8Z38_05455).
- Molybdopterin => Adenylated molybdopterin. ATP + Molybdopterin <=> Diphosphate + Adenylated molybdopterin (R09726, EC 2.7.7.75). Catalysed by molybdopterin adenylyltransferase: moaB (AB8Z38_14900).
- 5,10-Methylenetetrahydrofolate <=> 5,10-Methenyltetrahydrofolate. 5,10-Methylenetetrahydrofolate + NADP+ <=> 5,10-Methenyltetrahydrofolate + NADPH (R01220, EC 1.5.1.5). Catalysed by methylenetetrahydrofolate dehydrogenase (NADP+) / methenyltetrahydrofolate cyclohydrolase: folD (AB8Z38_22815).
- 5,10-Methenyltetrahydrofolate <=> 10-Formyltetrahydrofolate. 5,10-Methenyltetrahydrofolate + H2O <=> 10-Formyltetrahydrofolate + H+ (R01655, EC 3.5.4.9). Catalysed by methylenetetrahydrofolate dehydrogenase (NADP+) / methenyltetrahydrofolate cyclohydrolase: folD.
- gamma-L-Glutamyl-L-cysteine => Glutathione. ATP + gamma-L-Glutamyl-L-cysteine + Glycine <=> ADP + Orthophosphate + Glutathione (R00497, EC 6.3.2.3). Catalysed by glutathione synthase: gshB (AB8Z38_23705).
- Phylloquinone => Phylloquinol. Phylloquinone + NADH + H+ <=> Phylloquinol + NAD+ (R03816, EC 1.6.5.2). Catalysed by NAD(P)H dehydrogenase (quinone): wrbA (AB8Z38_28030).
- Menaquinone => Menaquinol. Menaquinone + H+ + NADH <=> Menaquinol + NAD+ (R02964, EC 1.6.5.2). Catalysed by NAD(P)H dehydrogenase (quinone): wrbA.
- Enzyme N6-(dihydrolipoyl)lysine <=> Enzyme N6-(lipoyl)lysine. Enzyme N6-(dihydrolipoyl)lysine + NAD+ <=> Enzyme N6-(lipoyl)lysine + NADH + H+ (R07618, EC 1.8.1.4). Catalysed by dihydrolipoyl dehydrogenase: lpdA (AB8Z38_22340).
- Nicotinamide => Nicotinate. Nicotinamide + H2O <=> Nicotinate + Ammonia (R01268, EC 3.5.1.19). Catalysed by nicotinamidase/pyrazinamidase: pncA (AB8Z38_06385), pncA (AB8Z38_23750).
- Nicotinate => Nicotinate D-ribonucleotide. Nicotinate D-ribonucleotide + Diphosphate + ADP + Orthophosphate <=> Nicotinate + 5-Phospho-alpha-D-ribose 1-diphosphate + ATP + H2O + H+ (R01724, EC 6.3.4.21). Catalysed by nicotinate phosphoribosyltransferase: pncB (AB8Z38_16115).
- Reduced FMN => Dimethylbenzimidazole. Reduced FMN + Oxygen <=> Dimethylbenzimidazole + D-Erythrose 4-phosphate + H2O (R09083, EC 1.13.11.79). Catalysed by 5,6-dimethylbenzimidazole synthase: bluB (AB8Z38_10765).

[Other genes on the map]
- folK (AB8Z38_11660): 2-amino-4-hydroxy-6-hydroxymethyldihydropteridine diphosphokinase [K00950; EC 2.7.6.3]

The pathway described above: Biosynthesis of cofactors - Bradyrhizobium zaerense LLZ17
KEGG pathway bral01240
Class: Pathway map
